A KEGG organism pathway
Organism: Shewanella baltica OS117 (Prokaryotes > Bacteria > other Gammaproteobacteria > Shewanella)
Derived from the reference map by orthology, which does not show that the pathway is active here.
Only part of this genome's gene assignments is listed here.

Reaction sequence 1:
Step 1: Phosphoenolpyruvate + D-Erythrose 4-phosphate => 2-Dehydro-3-deoxy-D-arabino-heptonate 7-phosphate. Phosphoenolpyruvate + D-Erythrose 4-phosphate + H2O <=> 2-Dehydro-3-deoxy-D-arabino-heptonate 7-phosphate + Orthophosphate (R01826, EC 2.5.1.54). Catalysed by 3-deoxy-7-phosphoheptulonate synthase: Sbal117_0725, Sbal117_1315, Sbal117_2626.
Step 2: 2-Dehydro-3-deoxy-D-arabino-heptonate 7-phosphate => 3-Dehydroquinate. 2-Dehydro-3-deoxy-D-arabino-heptonate 7-phosphate <=> 3-Dehydroquinate + Orthophosphate (R03083, EC 4.2.3.4). Catalysed by 3-dehydroquinate synthase: Sbal117_4268.
Step 3: 3-Dehydroquinate <=> 3-Dehydroshikimate. 3-Dehydroquinate <=> 3-Dehydroshikimate + H2O (R03084, EC 4.2.1.10). Catalysed by 3-dehydroquinate dehydratase II: Sbal117_0573.
Step 4: 3-Dehydroshikimate <=> Shikimate. Shikimate + NADP+ <=> 3-Dehydroshikimate + NADPH + H+ (R02413, EC 1.1.1.25). Catalysed by shikimate dehydrogenase: Sbal117_0040.
Step 5: Shikimate => Shikimate 3-phosphate. ATP + Shikimate <=> ADP + Shikimate 3-phosphate (R02412, EC 2.7.1.71). Catalysed by shikimate kinase: Sbal117_4269.
Step 6: Shikimate 3-phosphate <=> 5-O-(1-Carboxyvinyl)-3-phosphoshikimate. Phosphoenolpyruvate + Shikimate 3-phosphate <=> Orthophosphate + 5-O-(1-Carboxyvinyl)-3-phosphoshikimate (R03460, EC 2.5.1.19). Catalysed by 3-phosphoshikimate 1-carboxyvinyltransferase: Sbal117_2158.
Step 7: 5-O-(1-Carboxyvinyl)-3-phosphoshikimate => Chorismate. 5-O-(1-Carboxyvinyl)-3-phosphoshikimate <=> Chorismate + Orthophosphate (R01714, EC 4.2.3.5). Catalysed by chorismate synthase: Sbal117_2888.

Reaction sequence 2:
Step 1: Chorismate => Anthranilate. Chorismate + Ammonia <=> Anthranilate + Pyruvate + H2O (R00985, EC 4.1.3.27). Catalysed by anthranilate synthase component I: Sbal117_2834; anthranilate synthase component II: Sbal117_2835. Alternatively: Chorismate + L-Glutamine <=> Anthranilate + Pyruvate + L-Glutamate (R00986, EC 4.1.3.27). Catalysed by anthranilate synthase component I: Sbal117_2834; anthranilate synthase component II: Sbal117_2835.
Step 2: Anthranilate <=> N-(5-Phospho-D-ribosyl)anthranilate. N-(5-Phospho-D-ribosyl)anthranilate + Diphosphate <=> Anthranilate + 5-Phospho-alpha-D-ribose 1-diphosphate (R01073, EC 2.4.2.18). Catalysed by anthranilate phosphoribosyltransferase: Sbal117_2836.
Step 3: N-(5-Phospho-D-ribosyl)anthranilate <=> 1-(2-Carboxyphenylamino)-1-deoxy-D-ribulose 5-phosphate (R03509, EC 5.3.1.24). Catalysed by indole-3-glycerol phosphate synthase / phosphoribosylanthranilate isomerase: Sbal117_2837.
Step 4: 1-(2-Carboxyphenylamino)-1-deoxy-D-ribulose 5-phosphate <=> Indoleglycerol phosphate. 1-(2-Carboxyphenylamino)-1-deoxy-D-ribulose 5-phosphate <=> Indoleglycerol phosphate + CO2 + H2O (R03508, EC 4.1.1.48). Catalysed by indole-3-glycerol phosphate synthase / phosphoribosylanthranilate isomerase: Sbal117_2837.
Step 5: Indoleglycerol phosphate <=> L-Tryptophan. L-Serine + Indoleglycerol phosphate <=> L-Tryptophan + D-Glyceraldehyde 3-phosphate + H2O (R02722, EC 4.2.1.20). Catalysed by tryptophan synthase alpha chain: Sbal117_2839; tryptophan synthase beta chain: Sbal117_2838.

Reaction sequence 3:
Step 1: Chorismate <=> Prephenate (R01715, EC 5.4.99.5). Catalysed by chorismate mutase / prephenate dehydratase: Sbal117_1321; chorismate mutase / prephenate dehydrogenase: Sbal117_1316.
Step 2: Prephenate => Phenylpyruvate. Prephenate <=> Phenylpyruvate + H2O + CO2 (R01373, EC 4.2.1.51, 4.2.1.91). Catalysed by cyclohexadienyl dehydratase: Sbal117_3898; chorismate mutase / prephenate dehydratase: Sbal117_1321.
Step 3: Phenylpyruvate <=> L-Phenylalanine. L-Phenylalanine + 2-Oxoglutarate <=> Phenylpyruvate + L-Glutamate (R00694, EC 2.6.1.1, 2.6.1.57, 2.6.1.9). Catalysed by aspartate aminotransferase: Sbal117_2157; histidinol-phosphate aminotransferase: Sbal117_2563; aromatic-amino-acid transaminase: Sbal117_2338.

Reaction sequence 4:
Step 1: Chorismate <=> Prephenate. Reaction R01715 (Sbal117_1321, Sbal117_1316), as in step 1 of reaction sequence 3.
Step 2: Prephenate <=> 3-(4-Hydroxyphenyl)pyruvate. Prephenate + NAD+ <=> 3-(4-Hydroxyphenyl)pyruvate + CO2 + NADH + H+ (R01728, EC 1.3.1.12). Catalysed by chorismate mutase / prephenate dehydrogenase: Sbal117_1316.
Step 3: 3-(4-Hydroxyphenyl)pyruvate <=> L-Tyrosine. L-Tyrosine + 2-Oxoglutarate <=> 3-(4-Hydroxyphenyl)pyruvate + L-Glutamate (R00734, EC 2.6.1.1, 2.6.1.57, 2.6.1.9). Catalysed by aspartate aminotransferase: Sbal117_2157; histidinol-phosphate aminotransferase: Sbal117_2563; aromatic-amino-acid transaminase: Sbal117_2338.

Further reactions:
* Prephenate => L-Arogenate. Oxaloacetate + L-Arogenate <=> L-Aspartate + Prephenate (R01731, EC 2.6.1.57). Catalysed by aromatic-amino-acid transaminase: Sbal117_2338.
* L-Arogenate => L-Phenylalanine. L-Arogenate <=> L-Phenylalanine + H2O + CO2 (R00691, EC 4.2.1.51, 4.2.1.91). Catalysed by cyclohexadienyl dehydratase: Sbal117_3898; chorismate mutase / prephenate dehydratase: Sbal117_1321.
* Indoleglycerol phosphate <=> Indole. Indoleglycerol phosphate <=> Indole + D-Glyceraldehyde 3-phosphate (R02340, EC 4.2.1.20). Catalysed by tryptophan synthase alpha chain: Sbal117_2839; tryptophan synthase beta chain: Sbal117_2838.
* Indole => L-Tryptophan. L-Serine + Indole <=> L-Tryptophan + H2O (R00674, EC 4.2.1.20). Catalysed by tryptophan synthase alpha chain: Sbal117_2839; tryptophan synthase beta chain: Sbal117_2838.
* L-Phenylalanine => L-Tyrosine. Tetrahydrobiopterin + L-Phenylalanine + Oxygen <=> Dihydrobiopterin + L-Tyrosine + H2O (R01795, EC 1.14.16.1). Catalysed by phenylalanine-4-hydroxylase: Sbal117_1593.

Name of this pathway: Phenylalanine, tyrosine and tryptophan biosynthesis - Shewanella baltica OS117
KEGG pathway sbs00400
Class: Metabolism > Amino acid metabolism

Modules complete in this genome:
* Shikimate pathway, phosphoenolpyruvate + erythrose-4P => chorismate (M00022)
* Tryptophan biosynthesis, chorismate => tryptophan (M00023)
* Phenylalanine biosynthesis, chorismate => phenylpyruvate => phenylalanine (M00024)
* Tyrosine biosynthesis, chorismate => HPP => tyrosine (M00025)
